Cardiolipin Biosynthesis CL(18:2(9Z,12Z)/16:1(9Z)/16:0/22:6(4Z,7Z,10Z,13Z,16Z,19Z)) (SMP0217043)

Organism: Homo sapiens
Category: Metabolite Pathway / Metabolic

Summary
Cardiolipin (CL) is an important component of the inner mitochondrial membrane where it constitutes about 20% of the total lipid composition. It is essential for the optimal function of numerous enzymes that are involved in mitochondrial energy metabolism (Wikipedia). Cardiolipin biosynthesis occurs mainly in the mitochondria, but there also exists an alternative synthesis route for CDP-diacylglycerol that takes place in the endoplasmic reticulum. This second route may supplement this pathway. All membrane-localized enzymes are coloured dark green in the image. First, dihydroxyacetone phosphate (or glycerone phosphate) from glycolysis is used by the cytosolic enzyme glycerol-3-phosphate dehydrogenase [NAD(+)] to synthesize sn-glycerol 3-phosphate. Second, the mitochondrial outer membrane enzyme glycerol-3-phosphate acyltransferase esterifies an acyl-group to the sn-1 position of sn-glycerol 3-phosphate to form 1-acyl-sn-glycerol 3-phosphate (lysophosphatidic acid or LPA). Third, the enzyme 1-acyl-sn-glycerol-3-phosphate acyltransferase converts LPA into phosphatidic acid (PA or 1,2-diacyl-sn-glycerol 3-phosphate) by esterifying an acyl-group to the sn-2 position of the glycerol backbone. PA is then transferred to the inner mitochondrial membrane to continue cardiolipin synthesis. Fourth, magnesium-dependent phosphatidate cytidylyltransferase catalyzes the conversion of PA into CDP-diacylglycerol. Fifth, CDP-diacylglycerol--glycerol-3-phosphate 3-phosphatidyltransferase synthesizes phosphatidylglycerophosphate (PGP). Sixth, phosphatidylglycerophosphatase and protein-tyrosine phosphatase dephosphorylates PGP to form phosphatidylglycerol (PG). Last, cardiolipin synthase catalyzes the synthesis of cardiolipin by transferring a phosphatidyl group from a second CDP-diacylglycerol to PG. It requires a divalent metal cation cofactor.

References
PMID 16678169, PMID 21173190, PMID 22409430, PMID 16460752, PMID 24549054, PMID 7772607, PMID 14702039, PMID 17974005